Biosynthesis of vancomycin group antibiotics in Streptococcus agalactiae serotype V (strain ATCC BAA-611 / 2603 V/R)
Subsystem of Path2Models BMID000000141805, a genome-scale metabolic model of Streptococcus agalactiae serotype V (strain ATCC BAA-611 / 2603 V/R). It holds 1 reaction and 2 genes.
The model assigns no subsystems; reactions are grouped by the KEGG pathway of their KEGG reaction, so a group may be only a fragment of its pathway. Arrows are two-way because the pipeline did not curate directions.

reaction | equation | compartment | EC | gene rule | PMID
dTDPglucose 4,6-hydro-lyase | H2O + dTDP-4-dehydro-6-deoxy-alpha-D-glucose <-> dTDP-alpha-D-glucose | intracellular | 4.2.1.46 | SAG1198 or MetaCyc_GHVY_1292_MONOMER | -

Genes: SAG1198, MetaCyc_GHVY_1292_MONOMER